A KEGG organism pathway
Organism: Seriola dumerili (greater amberjack) (Eukaryotes > Animals > Fishes > other Teleostei)
The steps and any description are KEGG's general ones. This genome's genes are matched to them by orthology.

Reaction sequence 1 (genes listed for only part of it):
(1) UDP-N-acetyl-alpha-D-glucosamine => N-Acetyl-D-mannosamine. UDP-N-acetyl-alpha-D-glucosamine + H2O <=> N-Acetyl-D-mannosamine + UDP (R00414, EC 3.2.1.183). Catalysed by bifunctional UDP-N-acetylglucosamine 2-epimerase / N-acetylmannosamine kinase: gne (111229391).
(2) N-Acetyl-D-mannosamine => N-Acetyl-D-mannosamine 6-phosphate. ATP + N-Acetyl-D-mannosamine <=> ADP + N-Acetyl-D-mannosamine 6-phosphate (R02705, EC 2.7.1.60). Catalysed by bifunctional UDP-N-acetylglucosamine 2-epimerase / N-acetylmannosamine kinase: gne.
(3) N-Acetyl-D-mannosamine 6-phosphate => N-Acetylneuraminate 9-phosphate. N-Acetylneuraminate 9-phosphate + Orthophosphate <=> N-Acetyl-D-mannosamine 6-phosphate + Phosphoenolpyruvate + H2O (R04435, EC 2.5.1.56, 2.5.1.57). Catalysed by sialic acid synthase: 111229256, 111229269.
(4) N-Acetylneuraminate 9-phosphate => N-Acetylneuraminate. N-Acetylneuraminate 9-phosphate + H2O <=> N-Acetylneuraminate + Orthophosphate (R01805, EC 3.1.3.29). Catalysed by N-acylneuraminate-9-phosphatase: nanp (111220631).
(5) N-Acetylneuraminate <=> CMP-N-acetylneuraminate. CTP + N-Acetylneuraminate <=> Diphosphate + CMP-N-acetylneuraminate (R01117, EC 2.7.7.43). Catalysed by N-acylneuraminate/3-deoxy-D-glycero-D-galacto-nononate cytidylyltransferase: cmasa (111233310).
(6) CMP-N-acetylneuraminate <=> CMP-N-glycoloylneuraminate. Reaction R01115. No gene is listed for this step.

Reaction sequence 2:
(1) D-Fructose 6-phosphate => D-Glucosamine 6-phosphate. L-Glutamine + D-Fructose 6-phosphate <=> L-Glutamate + D-Glucosamine 6-phosphate (R00768, EC 2.6.1.16). Catalysed by glutamine---fructose-6-phosphate transaminase (isomerizing): gfpt2 (111226480), gfpt1 (111227996).
(2) D-Glucosamine 6-phosphate => N-Acetyl-D-glucosamine 6-phosphate. Acetyl-CoA + D-Glucosamine 6-phosphate <=> CoA + N-Acetyl-D-glucosamine 6-phosphate (R02058, EC 2.3.1.4). Catalysed by glucosamine-phosphate N-acetyltransferase: gnpnat1 (111220203).
(3) N-Acetyl-D-glucosamine 6-phosphate <=> N-Acetyl-alpha-D-glucosamine 1-phosphate (R08193, EC 5.4.2.3). Catalysed by phosphoacetylglucosamine mutase: pgm3 (111216404).
(4) N-Acetyl-alpha-D-glucosamine 1-phosphate => UDP-N-acetyl-alpha-D-glucosamine. UTP + N-Acetyl-alpha-D-glucosamine 1-phosphate <=> Diphosphate + UDP-N-acetyl-alpha-D-glucosamine (R00416, EC 2.7.7.23). Catalysed by UDP-N-acetylglucosamine/UDP-N-acetylgalactosamine diphosphorylase: uap1l1 (111221078), uap1 (111231961).

Reaction sequence 3:
(1) alpha-D-Glucose => alpha-D-Glucose 6-phosphate. ATP + alpha-D-Glucose <=> ADP + alpha-D-Glucose 6-phosphate (R01786, EC 2.7.1.1, 2.7.1.2). Catalysed by hexokinase: 111217720, hk1 (111221866), hk2 (111226447), 111233081, 111235835; glucokinase: gck (111236443).
(2) alpha-D-Glucose 6-phosphate => D-Glucose 1-phosphate. D-Glucose 1-phosphate <=> alpha-D-Glucose 6-phosphate (R00959, EC 5.4.2.2). Catalysed by phosphoglucomutase: pgm1 (111217306), 111229116; phosphoglucomutase / phosphopentomutase: pgm2 (111231422).
(3) D-Glucose 1-phosphate => UDP-glucose. UTP + D-Glucose 1-phosphate <=> Diphosphate + UDP-glucose (R00289, EC 2.7.7.9). Catalysed by UTP--glucose-1-phosphate uridylyltransferase: ugp2b (111227428), 111232924.

Reaction sequence 4:
(1) D-Mannose => D-Mannose 6-phosphate. ATP + D-Mannose <=> ADP + D-Mannose 6-phosphate (R01326, EC 2.7.1.1). Catalysed by hexokinase: 111217720, hk1, hk2, 111233081, 111235835.
(2) D-Mannose 6-phosphate <=> D-Mannose 1-phosphate (R01818, EC 5.4.2.8). Catalysed by phosphomannomutase: pmm2 (111218004), pmm1 (111239197).
(3) D-Mannose 1-phosphate => GDP-mannose. GTP + D-Mannose 1-phosphate <=> Diphosphate + GDP-mannose (R00885, EC 2.7.7.13). Catalysed by mannose-1-phosphate guanylyltransferase: gmppaa (111218359), gmppb (111219528).

Reaction sequence 5:
(1) alpha-D-Galactose => alpha-D-Galactose 1-phosphate. ATP + alpha-D-Galactose <=> ADP + alpha-D-Galactose 1-phosphate (R01092, EC 2.7.1.6). Catalysed by galactokinase: galk1 (111237043).
(2) alpha-D-Galactose 1-phosphate => UDP-alpha-D-galactose. UDP-glucose + alpha-D-Galactose 1-phosphate <=> D-Glucose 1-phosphate + UDP-alpha-D-galactose (R00955, EC 2.7.7.12). Catalysed by UDPglucose--hexose-1-phosphate uridylyltransferase: galt (111237476).

Reaction sequence 6:
(1) GDP-mannose => GDP-4-dehydro-6-deoxy-D-mannose. GDP-mannose <=> GDP-4-dehydro-6-deoxy-D-mannose + H2O (R00888, EC 4.2.1.47). Catalysed by GDPmannose 4,6-dehydratase: gmds (111227537).
(2) GDP-4-dehydro-6-deoxy-D-mannose => GDP-L-fucose. GDP-L-fucose + NADP+ <=> GDP-4-dehydro-6-deoxy-D-mannose + NADPH + H+ (R05692, EC 1.1.1.271). Catalysed by GDP-L-fucose synthase: 111227152, 111227507, 111227571.

Reaction sequence 7:
(1) L-Fucose => L-Fucose 1-phosphate. ATP + L-Fucose <=> ADP + L-Fucose 1-phosphate (R03161, EC 2.7.1.52). Catalysed by fucokinase: fcsk (111231882).
(2) L-Fucose 1-phosphate => GDP-L-fucose. GTP + L-Fucose 1-phosphate <=> Diphosphate + GDP-L-fucose (R01951, EC 2.7.7.30). Catalysed by fucose-1-phosphate guanylyltransferase: fpgt (111232156).

Reaction sequence 8 (genes listed for only part of it):
(1) UDP-glucose => UDP-glucuronate. UDP-glucose + H2O + 2 NAD+ <=> UDP-glucuronate + 2 NADH + 2 H+ (R00286, EC 1.1.1.22). Catalysed by UDPglucose 6-dehydrogenase: ugdh (111231406).
(2) UDP-glucuronate => UDP-D-xylose. UDP-glucuronate <=> UDP-D-xylose + CO2 (R01384, EC 4.1.1.35). Catalysed by UDP-glucuronate decarboxylase: uxs1 (111218447).
(3) UDP-D-xylose <=> UDP-L-arabinose. Reaction R01473. No gene is listed for this step.

Reaction sequence 9 (genes listed for only part of it):
(1) myo-Inositol => D-Glucuronate. myo-Inositol + Oxygen <=> D-Glucuronate + H2O (R01184, EC 1.13.99.1). Catalysed by inositol oxygenase: miox (111228512).
(2) D-Glucuronate => D-Glucuronate 1-phosphate. ATP + D-Glucuronate <=> ADP + D-Glucuronate 1-phosphate (R01476, EC 2.7.1.43). Catalysed by glucuronokinase: gkup (111239409).
(3) D-Glucuronate 1-phosphate => UDP-glucuronate. Reaction R01381. No gene is listed for this step.

Further reactions:
dTDP-glucose => dTDP-4-oxo-6-deoxy-D-glucose. dTDP-glucose <=> dTDP-4-oxo-6-deoxy-D-glucose + H2O (R06513, EC 4.2.1.46). Catalysed by dTDP-glucose 4,6-dehydratase: tgds (111236689).
D-Fructose 6-phosphate <=> D-Mannose 6-phosphate. D-Mannose 6-phosphate <=> D-Fructose 6-phosphate (R00772, EC 5.3.1.8). Catalysed by mannose-6-phosphate isomerase: mpi (111229729).
N-Acetyl-alpha-D-galactosamine 1-phosphate => UDP-N-acetyl-D-galactosamine. UTP + N-Acetyl-alpha-D-galactosamine 1-phosphate <=> Diphosphate + UDP-N-acetyl-D-galactosamine (R10183, EC 2.7.7.83). Catalysed by UDP-N-acetylglucosamine/UDP-N-acetylgalactosamine diphosphorylase: uap1l1, uap1.
D-Mannose 6-phosphate => 3-Deoxy-D-glycero-D-galacto-non-2-ulopyranosonate 9-phosphate. Phosphoenolpyruvate + D-Mannose 6-phosphate + H2O <=> 3-Deoxy-D-glycero-D-galacto-non-2-ulopyranosonate 9-phosphate + Orthophosphate (R11439, EC 2.5.1.132). Catalysed by sialic acid synthase: 111229256, 111229269.
3-Deoxy-D-glycero-D-galacto-non-2-ulopyranosonate => CMP-3-deoxy-D-glycero-D-galacto-non-2-ulopyranosonate. CTP + 3-Deoxy-D-glycero-D-galacto-non-2-ulopyranosonate <=> Diphosphate + CMP-3-deoxy-D-glycero-D-galacto-non-2-ulopyranosonate (R11441, EC 2.7.7.92). Catalysed by N-acylneuraminate/3-deoxy-D-glycero-D-galacto-nononate cytidylyltransferase: cmasa.
N-Acetyl-D-glucosamine => N-Acetyl-D-glucosamine 6-phosphate. ATP + N-Acetyl-D-glucosamine <=> ADP + N-Acetyl-D-glucosamine 6-phosphate (R01201, EC 2.7.1.59). Catalysed by N-acetylglucosamine kinase: nagk (111231316).
UDP-glucose <=> UDP-alpha-D-galactose (R00291, EC 5.1.3.2). Catalysed by UDP-glucose 4-epimerase: gale (111225746).
alpha-D-Glucose 6-phosphate <=> D-Fructose 6-phosphate (R13199, EC 5.3.1.9). Catalysed by glucose-6-phosphate isomerase: gpib (111222522), gpia (111233742).
D-Fructose => D-Fructose 6-phosphate. ATP + D-Fructose <=> ADP + D-Fructose 6-phosphate (R00760, EC 2.7.1.1). Catalysed by hexokinase: 111217720, hk1, hk2, 111233081, 111235835.
D-Glucosamine => D-Glucosamine 6-phosphate. ATP + D-Glucosamine <=> ADP + D-Glucosamine 6-phosphate (R01961, EC 2.7.1.1). Catalysed by hexokinase: 111217720, hk1, hk2, 111233081, 111235835.
N-Acetyl-D-galactosamine => N-Acetyl-alpha-D-galactosamine 1-phosphate. N-Acetyl-D-galactosamine + ATP <=> N-Acetyl-alpha-D-galactosamine 1-phosphate + ADP (R08967, EC 2.7.1.157). Catalysed by N-acetylgalactosamine kinase: galk2 (111229735).

Name of this pathway: Biosynthesis of nucleotide sugars - Seriola dumerili (greater amberjack)
KEGG pathway sdu01250
Class: Pathway map

Modules complete in this genome:
UDP-Glc biosynthesis, Glc => UDP-Glc (M00549)
UDP-Gal biosynthesis, Gal => UDP-Gal (M00554)
UDP-GlcNAc biosynthesis, eukaryotes, Fru-6P => UDP-GlcNAc (M00892)
CMP-Neu5Ac/Neu5Gc biosynthesis, animals, UDP-GlcNAc => CMP-Neu5Ac => CMP-Neu5Gc (M00955)
GDP-L-Fuc biosynthesis, GDP-Man => GDP-L-Fuc (M01016)
UDP-GlcNAc biosynthesis, GlcNAc => UDP-GlcNAc (M01003)
GDP-Man biosynthesis, Man => GDP-Man (M01015)
GDP-L-Fuc biosynthesis, L-Fuc => GDP-L-Fuc (M01001)
GDP-Man biosynthesis, Fru-6P => GDP-Man (M01000)
